Pathway: Lipoic acid metabolism - Caulobacter sp. FWC26
KEGG pathway cauf00785
Organism: Caulobacter sp. FWC26 (Prokaryotes > Bacteria > Alphaproteobacteria > Caulobacter)
The steps and any description are KEGG's general ones. This genome's genes are matched to them by orthology.
Only part of this genome's gene assignments is listed here.
Class: Metabolism > Metabolism of cofactors and vitamins

Pyruvate oxidation, pyruvate => acetyl-CoA (module M00307, complete in this genome)
1) Pyruvate + Thiamin diphosphate => 2-(alpha-Hydroxyethyl)thiamine diphosphate. Pyruvate + Thiamin diphosphate <=> 2-(alpha-Hydroxyethyl)thiamine diphosphate + CO2 (R00014, EC 1.2.4.1). Catalysed by pyruvate dehydrogenase E1 component subunit alpha: pdhA (CSW63_12010); pyruvate dehydrogenase E1 component subunit beta: CSW63_12015; pyruvate dehydrogenase E1 component: CSW63_09335.
2) 2-(alpha-Hydroxyethyl)thiamine diphosphate + Enzyme N6-(lipoyl)lysine <=> [Dihydrolipoyllysine-residue acetyltransferase] S-acetyldihydrolipoyllysine + Thiamin diphosphate (R03270, EC 1.2.4.1). Catalysed by pyruvate dehydrogenase E1 component subunit alpha: pdhA; pyruvate dehydrogenase E1 component subunit beta: CSW63_12015; pyruvate dehydrogenase E1 component: CSW63_09335.
3) [Dihydrolipoyllysine-residue acetyltransferase] S-acetyldihydrolipoyllysine => Acetyl-CoA + Enzyme N6-(dihydrolipoyl)lysine. Acetyl-CoA + Enzyme N6-(dihydrolipoyl)lysine <=> CoA + [Dihydrolipoyllysine-residue acetyltransferase] S-acetyldihydrolipoyllysine (R02569, EC 2.3.1.12). Catalysed by pyruvate dehydrogenase E2 component (dihydrolipoyllysine-residue acetyltransferase): CSW63_12020.
  Alternative to steps 1-3: Pyruvate => Acetyl-CoA. Pyruvate + CoA + NAD+ <=> Acetyl-CoA + CO2 + NADH + H+ (R00209, EC 1.2.1.104). Catalysed by pyruvate dehydrogenase E1 component subunit alpha: pdhA; pyruvate dehydrogenase E1 component subunit beta: CSW63_12015; pyruvate dehydrogenase E1 component: CSW63_09335; dihydrolipoyl dehydrogenase: lpdA (CSW63_00580), lpdA (CSW63_12030), CSW63_20835; pyruvate dehydrogenase E2 component (dihydrolipoyllysine-residue acetyltransferase): CSW63_12020.
4) Enzyme N6-(dihydrolipoyl)lysine <=> Enzyme N6-(lipoyl)lysine. Enzyme N6-(dihydrolipoyl)lysine + NAD+ <=> Enzyme N6-(lipoyl)lysine + NADH + H+ (R07618, EC 1.8.1.4). Catalysed by dihydrolipoyl dehydrogenase: lpdA, CSW63_20835.

Lipoic acid biosynthesis, plants and bacteria, octanoyl-ACP => dihydrolipoyl-E2/H (module M00881, complete in this genome)
1) Octanoyl-[acp] => [Lipoyl-carrier protein E2]-N6-octanoyl-L-lysine. Octanoyl-[acp] + Lipoyl-carrier protein E2 <=> [Lipoyl-carrier protein E2]-N6-octanoyl-L-lysine + Acyl-carrier protein (R12427, EC 2.3.1.181). Catalysed by lipoyl(octanoyl) transferase: lipB (CSW63_15735).
2) [Lipoyl-carrier protein E2]-N6-octanoyl-L-lysine => Enzyme N6-(dihydrolipoyl)lysine. [Lipoyl-carrier protein E2]-N6-octanoyl-L-lysine + [Fe-S] cluster scaffold protein carrying a [4Fe-4S]2+ cluster + 2 S-Adenosyl-L-methionine + 2 Reduced [2Fe-2S] ferredoxin + 8 H+ <=> Enzyme N6-(dihydrolipoyl)lysine + [Fe-S] cluster scaffold protein + 2 Hydrogen sulfide + 4 Fe2+ + 2 L-Methionine + 2 5'-Deoxyadenosine + 2 Oxidized [2Fe-2S] ferredoxin (R12423, EC 2.8.1.8). Catalysed by lipoyl synthase: lipA (CSW63_12050).
3) From the substrate of step 1: Octanoyl-[acp] => [Glycine cleavage system H]-N6-octanoyl-L-lysine. Octanoyl-[acp] + Glycine cleavage system H <=> [Glycine cleavage system H]-N6-octanoyl-L-lysine + Acyl-carrier protein (R12428, EC 2.3.1.181). Catalysed by lipoyl(octanoyl) transferase: lipB.
4) [Glycine cleavage system H]-N6-octanoyl-L-lysine => Dihydrolipoylprotein. [Glycine cleavage system H]-N6-octanoyl-L-lysine + [Fe-S] cluster scaffold protein carrying a [4Fe-4S]2+ cluster + 2 S-Adenosyl-L-methionine + 2 Reduced [2Fe-2S] ferredoxin + 8 H+ <=> Dihydrolipoylprotein + [Fe-S] cluster scaffold protein + 2 Hydrogen sulfide + 4 Fe2+ + 2 L-Methionine + 2 5'-Deoxyadenosine + 2 Oxidized [2Fe-2S] ferredoxin (R12424, EC 2.8.1.8). Catalysed by lipoyl synthase: lipA.

Glycine cleavage system (module M00621, complete in this genome)
1) Glycine + Lipoylprotein <=> [Protein]-S8-aminomethyldihydrolipoyllysine + CO2 (R03425, EC 1.4.4.2). Catalysed by glycine cleavage system P protein (glycine dehydrogenase) subunit 1: CSW63_03345; glycine cleavage system P protein (glycine dehydrogenase) subunit 2: CSW63_03350.
2) [Protein]-S8-aminomethyldihydrolipoyllysine + Tetrahydrofolate <=> Dihydrolipoylprotein + 5,10-Methylenetetrahydrofolate + Ammonia (R04125, EC 2.1.2.10). Catalysed by glycine cleavage system T protein (aminomethyltransferase): gcvT (CSW63_03335).
3) Dihydrolipoylprotein <=> Lipoylprotein. Dihydrolipoylprotein + NAD+ <=> Lipoylprotein + NADH + H+ (R03815, EC 1.8.1.4). Catalysed by dihydrolipoyl dehydrogenase: lpdA, CSW63_20835.
4) From the substrate of step 2: Glycine + Tetrahydrofolate => Ammonia + 5,10-Methylenetetrahydrofolate. Glycine + Tetrahydrofolate + NAD+ <=> 5,10-Methylenetetrahydrofolate + Ammonia + CO2 + NADH + H+ (R01221, EC 1.4.1.27). Catalysed by glycine cleavage system P protein (glycine dehydrogenase) subunit 1: CSW63_03345; glycine cleavage system P protein (glycine dehydrogenase) subunit 2: CSW63_03350; dihydrolipoyl dehydrogenase: lpdA, CSW63_20835; glycine cleavage system T protein (aminomethyltransferase): gcvT; glycine cleavage system H protein: gcvH (CSW63_03340).

Further reactions
  Links Enzyme N6-(dihydrolipoyl)lysine + 2-Methylpropanoyl-CoA and [Dihydrolipoyllysine-residue (2-methylpropanoyl)transferase] S-(2-methylpropanoyl)dihydrolipoyllysine. 2-Methylpropanoyl-CoA + Enzyme N6-(dihydrolipoyl)lysine <=> CoA + [Dihydrolipoyllysine-residue (2-methylpropanoyl)transferase] S-(2-methylpropanoyl)dihydrolipoyllysine (R02662, EC 2.3.1.168). Catalysed by 2-oxoisovalerate dehydrogenase E2 component (dihydrolipoyl transacylase): CSW63_00575.
  Links Enzyme N6-(dihydrolipoyl)lysine + (S)-2-Methylbutanoyl-CoA and [Dihydrolipoyllysine-residue (2-methylpropanoyl)transferase] S-(2-methylbutanoyl)dihydrolipoyllysine. (S)-2-Methylbutanoyl-CoA + Enzyme N6-(dihydrolipoyl)lysine <=> CoA + [Dihydrolipoyllysine-residue (2-methylpropanoyl)transferase] S-(2-methylbutanoyl)dihydrolipoyllysine (R03174, EC 2.3.1.168). Catalysed by 2-oxoisovalerate dehydrogenase E2 component (dihydrolipoyl transacylase): CSW63_00575.
  Links Enzyme N6-(dihydrolipoyl)lysine + 3-Methylbutanoyl-CoA and [Dihydrolipoyllysine-residue (2-methylpropanoyl)transferase] S-(3-methylbutanoyl)dihydrolipoyllysine. 3-Methylbutanoyl-CoA + Enzyme N6-(dihydrolipoyl)lysine <=> CoA + [Dihydrolipoyllysine-residue (2-methylpropanoyl)transferase] S-(3-methylbutanoyl)dihydrolipoyllysine (R04097, EC 2.3.1.168). Catalysed by 2-oxoisovalerate dehydrogenase E2 component (dihydrolipoyl transacylase): CSW63_00575.
  2-Oxoglutarate + Thiamin diphosphate => 3-Carboxy-1-hydroxypropyl-ThPP. 2-Oxoglutarate + Thiamin diphosphate <=> 3-Carboxy-1-hydroxypropyl-ThPP + CO2 (R00621, EC 1.2.4.2). Catalysed by 2-oxoglutarate dehydrogenase E1 component: CSW63_20860.
  3-Carboxy-1-hydroxypropyl-ThPP + Enzyme N6-(lipoyl)lysine <=> [Dihydrolipoyllysine-residue succinyltransferase] S-succinyldihydrolipoyllysine + Thiamin diphosphate (R03316, EC 1.2.4.2). Catalysed by 2-oxoglutarate dehydrogenase E1 component: CSW63_20860.
  Links Thiamin diphosphate + 3-Methyl-2-oxobutanoic acid and 2-Methyl-1-hydroxypropyl-ThPP. 3-Methyl-2-oxobutanoic acid + Thiamin diphosphate <=> 2-Methyl-1-hydroxypropyl-ThPP + CO2 (R07599, EC 1.2.4.4). Catalysed by 2-oxoisovalerate dehydrogenase E1 component subunit alpha: CSW63_00565; 2-oxoisovalerate dehydrogenase E1 component subunit beta: CSW63_00570.
  Links 2-Methyl-1-hydroxypropyl-ThPP + Enzyme N6-(lipoyl)lysine and Thiamin diphosphate + [Dihydrolipoyllysine-residue (2-methylpropanoyl)transferase] S-(2-methylpropanoyl)dihydrolipoyllysine. 2-Methyl-1-hydroxypropyl-ThPP + Enzyme N6-(lipoyl)lysine <=> [Dihydrolipoyllysine-residue (2-methylpropanoyl)transferase] S-(2-methylpropanoyl)dihydrolipoyllysine + Thiamin diphosphate (R07600, EC 1.2.4.4). Catalysed by 2-oxoisovalerate dehydrogenase E1 component subunit alpha: CSW63_00565; 2-oxoisovalerate dehydrogenase E1 component subunit beta: CSW63_00570.
  Links Thiamin diphosphate + 4-Methyl-2-oxopentanoate and 3-Methyl-1-hydroxybutyl-ThPP. 4-Methyl-2-oxopentanoate + Thiamin diphosphate <=> 3-Methyl-1-hydroxybutyl-ThPP + CO2 (R07601, EC 1.2.4.4). Catalysed by 2-oxoisovalerate dehydrogenase E1 component subunit alpha: CSW63_00565; 2-oxoisovalerate dehydrogenase E1 component subunit beta: CSW63_00570.
  Links 3-Methyl-1-hydroxybutyl-ThPP + Enzyme N6-(lipoyl)lysine and Thiamin diphosphate + [Dihydrolipoyllysine-residue (2-methylpropanoyl)transferase] S-(3-methylbutanoyl)dihydrolipoyllysine. 3-Methyl-1-hydroxybutyl-ThPP + Enzyme N6-(lipoyl)lysine <=> [Dihydrolipoyllysine-residue (2-methylpropanoyl)transferase] S-(3-methylbutanoyl)dihydrolipoyllysine + Thiamin diphosphate (R07602, EC 1.2.4.4). Catalysed by 2-oxoisovalerate dehydrogenase E1 component subunit alpha: CSW63_00565; 2-oxoisovalerate dehydrogenase E1 component subunit beta: CSW63_00570.
  Links Thiamin diphosphate + (S)-3-Methyl-2-oxopentanoic acid and 2-Methyl-1-hydroxybutyl-ThPP. (S)-3-Methyl-2-oxopentanoic acid + Thiamin diphosphate <=> 2-Methyl-1-hydroxybutyl-ThPP + CO2 (R07603, EC 1.2.4.4). Catalysed by 2-oxoisovalerate dehydrogenase E1 component subunit alpha: CSW63_00565; 2-oxoisovalerate dehydrogenase E1 component subunit beta: CSW63_00570.
  Links 2-Methyl-1-hydroxybutyl-ThPP + Enzyme N6-(lipoyl)lysine and Thiamin diphosphate + [Dihydrolipoyllysine-residue (2-methylpropanoyl)transferase] S-(2-methylbutanoyl)dihydrolipoyllysine. 2-Methyl-1-hydroxybutyl-ThPP + Enzyme N6-(lipoyl)lysine <=> [Dihydrolipoyllysine-residue (2-methylpropanoyl)transferase] S-(2-methylbutanoyl)dihydrolipoyllysine + Thiamin diphosphate (R07604, EC 1.2.4.4). Catalysed by 2-oxoisovalerate dehydrogenase E1 component subunit alpha: CSW63_00565; 2-oxoisovalerate dehydrogenase E1 component subunit beta: CSW63_00570.
  [Dihydrolipoyllysine-residue succinyltransferase] S-glutaryldihydrolipoyllysine => Enzyme N6-(dihydrolipoyl)lysine + Glutaryl-CoA. Glutaryl-CoA + Enzyme N6-(dihydrolipoyl)lysine <=> CoA + [Dihydrolipoyllysine-residue succinyltransferase] S-glutaryldihydrolipoyllysine (R02571, EC 2.3.1.61). Catalysed by 2-oxoglutarate dehydrogenase E2 component (dihydrolipoamide succinyltransferase): odhB (CSW63_20855).
  [Dihydrolipoyllysine-residue succinyltransferase] S-succinyldihydrolipoyllysine => Succinyl-CoA + Enzyme N6-(dihydrolipoyl)lysine. Succinyl-CoA + Enzyme N6-(dihydrolipoyl)lysine <=> CoA + [Dihydrolipoyllysine-residue succinyltransferase] S-succinyldihydrolipoyllysine (R02570, EC 2.3.1.61). Catalysed by 2-oxoglutarate dehydrogenase E2 component (dihydrolipoamide succinyltransferase): odhB.

Modules complete in this genome
  Glycine cleavage system (M00621)
  Pyruvate oxidation, pyruvate => acetyl-CoA (M00307)
  Lipoic acid biosynthesis, plants and bacteria, octanoyl-ACP => dihydrolipoyl-E2/H (M00881)
